# De Novo Triacylglycerol Biosynthesis TG(18:3(6Z,9Z,12Z)/18:3(6Z,9Z,12Z)/20:3(5Z,8Z,11Z)) (SMP0075617, PW076633)

Organism: Bos taurus
Category: Metabolic

## Summary
A triglyceride (TG, triacylglycerol, TAG, or triacylglyceride) is an ester derived from glycerol and three fatty acids. Triglycerides are the main constituents of body fat in humans and other animals, as well as vegetable fat. They are also present in the blood to enable the bidirectional transference of adipose fat and blood glucose from the liver, and are a major component of human skin oils (Wikipedia). De novo biosynthesis of triglycerides is also known as the phosphatidic acid pathway, and it is mainly associated with the liver and adipose tissue. All membrane-localized enzymes are coloured dark green in the image. First, dihydroxyacetone phosphate (or glycerone phosphate) from glycolysis is used by the cytosolic enzyme glycerol-3-phosphate dehydrogenase [NAD(+)] to synthesize sn-glycerol 3-phosphate. Second, the mitochondrial outer membrane enzyme glycerol-3-phosphate acyltransferase esterifies an acyl-group to the sn-1 position of sn-glycerol 3-phosphate to form 1-acyl-sn-glycerol 3-phosphate (lysophosphatidic acid or LPA). The next three steps are localized to the endoplasmic reticulum membrane. The enzyme 1-acyl-sn-glycerol-3-phosphate acyltransferase converts LPA into phosphatidic acid (1,2-diacyl-sn-glycerol 3-phosphate) by esterifying an acyl-group to the sn-2 position of the glycerol backbone. Next, magnesium-dependent phosphatidate phosphatase catalyzes the conversion of phosphatidic acid into diacylglycerol. Last, the enzyme diacylglycerol O-acyltransferase synthesizes triacylglycerol from diacylglycerol and a fatty acyl-CoA.

## Reactions and transport
1. NADH + Dihydroxyacetone phosphate + Hydrogen Ion => NAD + Glycerol 3-phosphate; enzyme: Glycerol-3-phosphate dehydrogenase [NAD(+)], cytoplasmic (GPD1)
2. gamma-Linolenoyl-CoA + Glycerol 3-phosphate => Coenzyme A + LPA(18:3(6Z,9Z,12Z)/0:0); enzyme: Dihydroxyacetone phosphate acyltransferase (GNPAT)
3. Transport: LPA(18:3(6Z,9Z,12Z)/0:0) [Mitochondrial Outer Membrane] => LPA(18:3(6Z,9Z,12Z)/0:0) [Endoplasmic Reticulum Membrane]
4. LPA(18:3(6Z,9Z,12Z)/0:0) + gamma-Linolenoyl-CoA => Coenzyme A + PA(18:3(6Z,9Z,12Z)/18:3(6Z,9Z,12Z)); enzyme: 1-acyl-sn-glycerol-3-phosphate acyltransferase alpha (AGPAT1)
5. Water + PA(18:3(6Z,9Z,12Z)/18:3(6Z,9Z,12Z)) => DG(18:3(6Z,9Z,12Z)/18:3(6Z,9Z,12Z)/0:0) + Phosphate; enzyme: Lipin 1 (LPIN1)
6. DG(18:3(6Z,9Z,12Z)/18:3(6Z,9Z,12Z)/0:0) + Meadoyl-CoA => Coenzyme A + TG(18:3(6Z,9Z,12Z)/18:3(6Z,9Z,12Z)/20:3(5Z,8Z,11Z)); enzyme: Diacylglycerol O-acyltransferase 1 (DGAT1)

## Linked pathways
Glycolysis via Dihydroxyacetone phosphate

## Proteins
Glycerol-3-phosphate dehydrogenase [NAD(+)], cytoplasmic (GPD1, Q5EA88); Dihydroxyacetone phosphate acyltransferase (GNPAT, A4IF87); Lipin 1 (LPIN1, E1BPE8); Diacylglycerol O-acyltransferase 1 (DGAT1, Q8MK44); 1-acyl-sn-glycerol-3-phosphate acyltransferase alpha (AGPAT1, Q95JH2)

## Metabolites
Coenzyme A; DG(18:3(6Z,9Z,12Z)/18:3(6Z,9Z,12Z)/0:0); Dihydroxyacetone phosphate; Glycerol 3-phosphate; Hydrogen Ion; LPA(18:3(6Z,9Z,12Z)/0:0); Meadoyl-CoA; NAD; NADH; PA(18:3(6Z,9Z,12Z)/18:3(6Z,9Z,12Z)); Phosphate; TG(18:3(6Z,9Z,12Z)/18:3(6Z,9Z,12Z)/20:3(5Z,8Z,11Z)); Water; gamma-Linolenoyl-CoA

## References
PMID 8944226